Tyrosine, Tryptophan, and Phenylalanine Metabolism in Citrobacter koseri
Subsystem of Citrobacter koseri ATCC BAA-895 (cgj-tang/MAMBO_MCMC_run), a genome-scale metabolic model of Citrobacter koseri. It holds 19 reactions and 21 genes.
The model file names no subsystems; reactions are grouped by the subsystem or pathway that their identifiers have in BiGG, VMH, KEGG or MetaCyc, so a group may be only a fragment of its pathway.

1. 3-deoxy-D-arabino-heptulosonate 7-phosphate synthetase (DDPA), EC 4.1.2.15
   D-Erythrose 4-phosphate + H2O + Phosphoenolpyruvate -> 2-Dehydro-3-deoxy-D-arabino-heptonate 7-phosphate + phosphate  (cytosol)
   Genes: 6666666.58943.peg.3388 or 6666666.58943.peg.1495 or 6666666.58943.peg.2055

2. 3-dehydroquinate synthase (DHQS), EC 4.2.3.4
   2-Dehydro-3-deoxy-D-arabino-heptonate 7-phosphate -> 3-Dehydroquinate + phosphate  (cytosol)
   Genes: 6666666.58943.peg.4139

3. 3-dehydroquinate dehydratase, irreversible (DHQTi), EC 4.2.1.10
   3-Dehydroquinate -> 3-Dehydroshikimate + H2O  (cytosol)
   Genes: 6666666.58943.peg.4015

4. shikimate dehydrogenase (SHK3Dr), EC 1.1.1.25
   3-Dehydroshikimate + H+ + NADPH <-> NADP+ + Shikimate  (cytosol)
   Genes: 6666666.58943.peg.4037

5. shikimate kinase (SHKK), EC 2.7.1.71
   ATP + Shikimate -> ADP + H+ + Shikimate 5-phosphate  (cytosol)
   Genes: 6666666.58943.peg.2398 or 290338.8.peg.4016

6. 3-phosphoshikimate 1-carboxyvinyltransferase (PSCVT), EC 2.5.1.19
   Phosphoenolpyruvate + Shikimate 5-phosphate <-> 5-O-(1-Carboxyvinyl)-3-phosphoshikimate + phosphate  (cytosol)
   Genes: 6666666.58943.peg.1859

7. chorismate synthase (CHORS), EC 4.2.3.5
   5-O-(1-Carboxyvinyl)-3-phosphoshikimate -> chorismate + phosphate  (cytosol)
   Genes: 6666666.58943.peg.391

8. anthranilate synthase (ANS), EC 4.1.3.27
   chorismate + L-glutamine -> anthranilate + L-glutamate(1-) + H+ + pyruvate  (cytosol)
   Genes: 6666666.58943.peg.1168 and 6666666.58943.peg.1169

9. anthranilate phosphoribosyltransferase (ANPRT), EC 2.4.2.18
   anthranilate + 5-Phospho-alpha-D-ribose 1-diphosphate -> Diphosphate + N-(5-Phospho-D-ribosyl)anthranilate  (cytosol)
   Genes: 6666666.58943.peg.1168

10. phenylalanine transaminase (PHETA1), EC 2.6.1.58
   2-Oxoglutarate + L-phenylalanine <-> L-glutamate(1-) + keto-phenylpyruvate  (cytosol)
   Genes: 6666666.58943.peg.3335 or 6666666.58943.peg.668

11. tyrosine transaminase (TYRTA), EC 2.6.1.5
   2-Oxoglutarate + L-tyrosine <-> 3-(4-hydroxyphenyl)pyruvate + L-glutamate(1-)  (cytosol)
   Genes: 6666666.58943.peg.3335 or 6666666.58943.peg.668

12. indolepyruvate ferredoxin oxidoreductase (hydroxyphenylpyvurate) (IOR3), EC 1.2.7.8
   3-(4-hydroxyphenyl)pyruvate + CoA + Oxidized ferredoxin + H+ <-> CO2 + Reduced ferredoxin + 4-Hydroxyphenylacetyl-CoA  (cytosol)

13. Tryptophanase (L-tryptophan) (TRPAS2), EC 4.1.99.1
   H2O + L-tryptophan <-> Indole + Ammonium + pyruvate  (cytosol)
   Genes: 6666666.58943.peg.3000 or 6666666.58943.peg.2454

14. chorismate mutase (CHORM), EC 5.4.99.5
   chorismate -> Prephenate  (cytosol)
   Genes: 6666666.58943.peg.3386 or 6666666.58943.peg.3387

15. prephenate dehydrogenase (PPND), EC 1.3.1.12
   NAD+ + Prephenate -> 3-(4-hydroxyphenyl)pyruvate + CO2 + NADH  (cytosol)
   Genes: 6666666.58943.peg.3387

16. PrephenateNADP+ oxidoreductase(decarboxylating) (PPND2), EC 1.3.1.13
   NADP+ + Prephenate -> 3-(4-hydroxyphenyl)pyruvate + CO2 + NADPH  (cytosol)
   Genes: 6666666.58943.peg.3387

17. prephenate dehydratase (PPNDH), EC 4.2.1.51
   H+ + Prephenate -> CO2 + H2O + keto-phenylpyruvate  (cytosol)
   Genes: 6666666.58943.peg.3386

18. indole-3-glycerol-phosphate synthase (IGPS), EC 4.1.1.48
   1-(2-Carboxyphenylamino)-1-deoxy-D-ribulose 5-phosphate + H+ -> C-(3-Indolyl)-glycerol 3-phosphate + CO2 + H2O  (cytosol)
   Genes: 6666666.58943.peg.1167

19. tryptophan synthase (indoleglycerol phosphate) (TRPS1), EC 4.2.1.20
   C-(3-Indolyl)-glycerol 3-phosphate + L-serine -> Glyceraldehyde 3-phosphate + H2O + L-tryptophan  (cytosol)
   Genes: 6666666.58943.peg.1165 and 6666666.58943.peg.1166

Genes: 6666666.58943.peg.1168, 6666666.58943.peg.1169, 6666666.58943.peg.3386, 6666666.58943.peg.3387, 6666666.58943.peg.391, 6666666.58943.peg.3388, 6666666.58943.peg.1495, 6666666.58943.peg.2055, 6666666.58943.peg.4139, 6666666.58943.peg.4015, 6666666.58943.peg.1167, 6666666.58943.peg.3335, 6666666.58943.peg.668, 6666666.58943.peg.1859, 6666666.58943.peg.4037, 6666666.58943.peg.2398, 290338.8.peg.4016, 6666666.58943.peg.3000, 6666666.58943.peg.2454, 6666666.58943.peg.1165, 6666666.58943.peg.1166